De Novo Triacylglycerol Biosynthesis TG(14:0/15:0/18:1(11Z)) (SMP0072713, PW073729)

Organism: Bos taurus
Category: Metabolite Pathway / Metabolic
Propagated by homology from SMP0016230

Description
A triglyceride (TG, triacylglycerol, TAG, or triacylglyceride) is an ester derived from glycerol and three fatty acids. Triglycerides are the main constituents of body fat in humans and other animals, as well as vegetable fat. They are also present in the blood to enable the bidirectional transference of adipose fat and blood glucose from the liver, and are a major component of human skin oils (Wikipedia). De novo biosynthesis of triglycerides is also known as the phosphatidic acid pathway, and it is mainly associated with the liver and adipose tissue. All membrane-localized enzymes are coloured dark green in the image. First, dihydroxyacetone phosphate (or glycerone phosphate) from glycolysis is used by the cytosolic enzyme glycerol-3-phosphate dehydrogenase [NAD(+)] to synthesize sn-glycerol 3-phosphate. Second, the mitochondrial outer membrane enzyme glycerol-3-phosphate acyltransferase esterifies an acyl-group to the sn-1 position of sn-glycerol 3-phosphate to form 1-acyl-sn-glycerol 3-phosphate (lysophosphatidic acid or LPA). The next three steps are localized to the endoplasmic reticulum membrane. The enzyme 1-acyl-sn-glycerol-3-phosphate acyltransferase converts LPA into phosphatidic acid (1,2-diacyl-sn-glycerol 3-phosphate) by esterifying an acyl-group to the sn-2 position of the glycerol backbone. Next, magnesium-dependent phosphatidate phosphatase catalyzes the conversion of phosphatidic acid into diacylglycerol. Last, the enzyme diacylglycerol O-acyltransferase synthesizes triacylglycerol from diacylglycerol and a fatty acyl-CoA.

Reactions and transport
1. NADH + Dihydroxyacetone phosphate + Hydrogen Ion => NAD + Glycerol 3-phosphate; enzyme: Glycerol-3-phosphate dehydrogenase [NAD(+)], cytoplasmic (GPD1)
2. Tetradecanoyl-CoA + Glycerol 3-phosphate => Coenzyme A + LPA(14:0/0:0); enzyme: Dihydroxyacetone phosphate acyltransferase (GNPAT)
3. Transport: LPA(14:0/0:0) [Mitochondrial Outer Membrane] => LPA(14:0/0:0) [Endoplasmic Reticulum Membrane]
4. Pentadecanoyl-CoA + LPA(14:0/0:0) => Coenzyme A + PA(14:0/15:0); enzyme: 1-acyl-sn-glycerol-3-phosphate acyltransferase alpha (AGPAT1)
5. Water + PA(14:0/15:0) => DG(14:0/15:0/0:0) + Phosphate; enzyme: Lipin 1 (LPIN1)
6. DG(14:0/15:0/0:0) + cis-Vaccenoyl-CoA => TG(14:0/15:0/18:1(11Z)) + Coenzyme A; enzyme: Diacylglycerol O-acyltransferase 1 (DGAT1)

Linked pathways
Glycolysis via Dihydroxyacetone phosphate

Proteins
Glycerol-3-phosphate dehydrogenase [NAD(+)], cytoplasmic (GPD1, Q5EA88); Dihydroxyacetone phosphate acyltransferase (GNPAT, A4IF87); Lipin 1 (LPIN1, E1BPE8); Diacylglycerol O-acyltransferase 1 (DGAT1, Q8MK44); 1-acyl-sn-glycerol-3-phosphate acyltransferase alpha (AGPAT1, Q95JH2)

Metabolites
Coenzyme A; DG(14:0/15:0/0:0); Dihydroxyacetone phosphate; Glycerol 3-phosphate; Hydrogen Ion; LPA(14:0/0:0); NAD; NADH; PA(14:0/15:0); Pentadecanoyl-CoA; Phosphate; TG(14:0/15:0/18:1(11Z)); Tetradecanoyl-CoA; Water; cis-Vaccenoyl-CoA

References
PMID 8944226, PMID 16305752, PMID 11860120, PMID 19393038, PMID 11827942, PMID 12077321